KBase model GCF_001274895.1: Glycerophospholipid metabolism
Organism: Corynebacterium lactis RW2-5
71 reactions and 11 genes.
The model file names no subsystems; reactions are grouped by the subsystem or pathway that their identifiers have in BiGG, VMH, KEGG or MetaCyc, so a group may be only a fragment of its pathway.

reaction | equation | compartment | EC | gene rule | PMID
Lysophospholipase L1 (2-acylglycerophosphoethanolamine, n-C16:1) (periplasm) | H2O + 1-Acyl-sn-glycero-3-phosphoethanolamine hexadec-9-enoyl <=> H+ + Glycerophosphoethanolamine + hexadecenoate | cytosol | 3.1.1.5 | CLAC_RS05175 and CLAC_RS10215 | -
Lysophospholipase L2 (2-acylglycerophosphoethanolamine, n-C12:0) | H2O + 2-Acyl-sn-glycero-3-phosphoethanolamine dodecanoyl <=> H+ + Glycerophosphoethanolamine + ddca | cytosol | 3.1.1.5 | CLAC_RS05175 and CLAC_RS10215 | -
Lysophospholipase L1 (2-acylglycerophosphoethanolamine, n-C18:1) (periplasm) | H2O + L-2-Lysophosphatidylethanolamine <=> H+ + Glycerophosphoethanolamine + octadecenoate | cytosol | 3.1.1.5 | CLAC_RS05175 and CLAC_RS10215 | -
Lysophospholipase L2 (2-acylglycerophosphoethanolamine, n-C16:0) | H2O + 2-Acyl-sn-glycero-3-phosphoethanolamine (n-C16:0) <=> H+ + Palmitate + Glycerophosphoethanolamine | cytosol | 3.1.1.5 | CLAC_RS05175 and CLAC_RS10215 | -
Lysophospholipase L1 (2-acylglycerophosphotidate, n-C16:0) (periplasm) | H2O + 1-hexadecanoyl-sn-glycerol 3-phosphate <=> 2 H+ + Glycerol-3-phosphate + Palmitate | cytosol | 3.1.1.5 | CLAC_RS05175 and CLAC_RS10215 | -
Lysophospholipase L2 (2-acylglycerophosphotidate, n-C12:0) | H2O + 2-dodecanoyl-sn-glycerol 3-phosphate <=> 2 H+ + Glycerol-3-phosphate + ddca | cytosol | 3.1.1.5 | CLAC_RS05175 and CLAC_RS10215 | -
Lysophospholipase L1 (2-acylglycerophosphotidate, n-C12:0) (periplasm) | H2O + 1-dodecanoyl-sn-glycerol 3-phosphate <=> H+ + Glycerol-3-phosphate + ddca | cytosol | 3.1.1.5 | CLAC_RS05175 and CLAC_RS10215 | -
Lysophospholipase L2 (2-acylglycerophosphotidate, n-C18:1) | H2O + 2-octadec-11-enoyl-sn-glycerol 3-phosphate <=> 2 H+ + Glycerol-3-phosphate + octadecenoate | cytosol | 3.1.1.5 | CLAC_RS05175 and CLAC_RS10215 | -
Glycerophosphodiester phosphodiesterase (Glycerophosphoglycerol) | H2O + Glycerophosphoglycerol <=> H+ + Glycerol-3-phosphate + Glycerol | cytosol | 3.1.4.46 | CLAC_RS10220 and CLAC_RS10890 | -
Lysophospholipase L1 (2-acylglycerophosphotidate, n-C18:1) (periplasm) | H2O + 1-octadec-11-enoyl-sn-glycerol 3-phosphate <=> 2 H+ + Glycerol-3-phosphate + octadecenoate | cytosol | 3.1.1.5 | CLAC_RS05175 and CLAC_RS10215 | -
sn-Glycerol-3-phosphate:NADP+ 2-oxidoreductase | NADP + Glycerol-3-phosphate <=> NADPH + H+ + Glycerone-phosphate | cytosol | 1.1.1.94 | CLAC_RS04905 | -
sn-Glycerol-3-phosphate:NAD+ 2-oxidoreductase | NAD + Glycerol-3-phosphate <=> NADH + H+ + Glycerone-phosphate | cytosol | 1.1.1.8, 1.1.1.94 | CLAC_RS04905 | -
Phosphatidylglycerol synthase (n-C16:0) | Glycerol-3-phosphate + CDP-1,2-dihexadecanoylglycerol <=> CMP + Phosphatidylglycerophosphate dihexadecanoyl | cytosol | 2.7.8.5 | CLAC_RS05745 and CLAC_RS05355 | -
Phosphatidylglycerol synthase (n-C18:1) | Glycerol-3-phosphate + CDP-1,2-dioctadec-11-enoylglycerol <=> CMP + Phosphatidylglycerophosphate dioctadec-11-enoyl | cytosol | 2.7.8.5 | CLAC_RS05745 and CLAC_RS05355 | -
Lysophospholipase L2 (2-acylglycerophosphotidate, n-C18:0) | H2O + 2-octadecanoyl-sn-glycerol 3-phosphate <=> 2 H+ + Glycerol-3-phosphate + ocdca | cytosol | 3.1.1.5 | CLAC_RS05175 and CLAC_RS10215 | -
Lysophospholipase L1 (2-acylglycerophosphotidate, n-C18:0) (periplasm) | H2O + 1-octadecanoyl-sn-glycerol 3-phosphate <=> H+ + Glycerol-3-phosphate + ocdca | cytosol | 3.1.1.5 | CLAC_RS05175 and CLAC_RS10215 | -
Lysophospholipase L2 (2-acylglycerophosphotidate, n-C16:1) | H2O + 2-hexadec-9-enoyl-sn-glycerol 3-phosphate <=> 2 H+ + Glycerol-3-phosphate + hexadecenoate | cytosol | 3.1.1.5 | CLAC_RS05175 and CLAC_RS10215 | -
Phosphatidylglycerol synthase (n-C18:0) | Glycerol-3-phosphate + CDP-1,2-dioctadecanoylglycerol <=> CMP + Phosphatidylglycerophosphate dioctadecanoyl | cytosol | 2.7.8.5 | CLAC_RS05745 and CLAC_RS05355 | -
Lysophospholipase L2 (2-acylglycerophosphotidate, n-C16:0) | H2O + 2-hexadecanoyl-sn-glycerol 3-phosphate <=> 2 H+ + Glycerol-3-phosphate + Palmitate | cytosol | 3.1.1.5 | CLAC_RS05175 and CLAC_RS10215 | -
Phosphatidylglycerol synthase (n-C14:1) | Glycerol-3-phosphate + CDP-1,2-ditetradec-7-enoylglycerol <=> CMP + Phosphatidylglycerophosphate ditetradec-7-enoyl | cytosol | 2.7.8.5 | CLAC_RS05745 and CLAC_RS05355 | -
sn-Glycero-3-phosphoethanolamine glycerophosphohydrolase | H2O + Glycerophosphoethanolamine <=> H+ + Glycerol-3-phosphate + Aminoethanol | cytosol | 3.1.4.2, 3.1.4.46 | CLAC_RS10220 and CLAC_RS10890 | -
Lysophospholipase L2 (2-acylglycerophosphotidate, n-C14:0) | H2O + 2-tetradecanoyl-sn-glycerol 3-phosphate <=> 2 H+ + Glycerol-3-phosphate + Myristic acid | cytosol | 3.1.1.5 | CLAC_RS05175 and CLAC_RS10215 | -
Phosphatidylglycerol synthase (n-C14:0) | Glycerol-3-phosphate + CDP-1,2-ditetradecanoylglycerol <=> CMP + Phosphatidylglycerophosphate ditetradecanoyl | cytosol | 2.7.8.5 | CLAC_RS05745 and CLAC_RS05355 | -
Lysophospholipase L1 (2-acylglycerophosphotidate, n-C16:1) (periplasm) | H2O + 1-hexadec-9-enoyl-sn-glycerol 3-phosphate <=> 2 H+ + Glycerol-3-phosphate + hexadecenoate | cytosol | 3.1.1.5 | CLAC_RS05175 and CLAC_RS10215 | -
Lysophospholipase L1 (2-acylglycerophosphotidate, n-C14:0) (periplasm) | H2O + 1-tetradecanoyl-sn-glycerol 3-phosphate <=> H+ + Glycerol-3-phosphate + Myristic acid | cytosol | 3.1.1.5 | CLAC_RS05175 and CLAC_RS10215 | -
Phosphatidylglycerol synthase (n-C12:0) | Glycerol-3-phosphate + CDP-1,2-didodecanoylglycerol <=> CMP + Phosphatidylglycerophosphate didodecanoyl | cytosol | 2.7.8.5 | CLAC_RS05745 and CLAC_RS05355 | -
Phosphatidylglycerol synthase (n-C16:1) | Glycerol-3-phosphate + CDP-1,2-dihexadec-9-enoylglycerol <=> CMP + Phosphatidylglycerophosphate dihexadec-9-enoyl | cytosol | 2.7.8.5 | CLAC_RS05745 and CLAC_RS05355 | -
Lysophospholipase L2 (2-acylglycerophosphoethanolamine, n-C14:0) | H2O + 2-Acyl-sn-glycero-3-phosphoethanolamine tetradecanoyl <=> H+ + Glycerophosphoethanolamine + Myristic acid | cytosol | 3.1.1.5 | CLAC_RS05175 and CLAC_RS10215 | -
Lysophospholipase L2 (2-acylglycerophosphoethanolamine, n-C18:1) | H2O + 2-Acyl-sn-glycero-3-phosphoethanolamine octadec-11-enoyl <=> H+ + Glycerophosphoethanolamine + octadecenoate | cytosol | 3.1.1.5 | CLAC_RS05175 and CLAC_RS10215 | -
Lysophospholipase L2 (2-acylglycerophosphoethanolamine, n-C18:0) | H2O + 2-Acyl-sn-glycero-3-phosphoethanolamine (n-C18:0) <=> H+ + Glycerophosphoethanolamine + ocdca | cytosol | 3.1.1.5 | CLAC_RS05175 and CLAC_RS10215 | -
Lysophospholipase L1 (2-acylglycerophosphoethanolamine, n-C14:0) (periplasm) | H2O + 1-Acyl-sn-glycero-3-phosphoethanolamine tetradecanoyl <=> H+ + Glycerophosphoethanolamine + Myristic acid | cytosol | 3.1.1.5 | CLAC_RS05175 and CLAC_RS10215 | -
Lysophospholipase L1 (2-acylglycerophosphoethanolamine, n-C12:0) (periplasm) | H2O + 1-Acyl-sn-glycero-3-phosphoethanolamine dodecanoyl <=> H+ + Glycerophosphoethanolamine + ddca | cytosol | 3.1.1.5 | CLAC_RS05175 and CLAC_RS10215 | -
Lysophospholipase L1 (2-acylglycerophosphoethanolamine, n-C16:0) (periplasm) | H2O + 1-Acyl-sn-glycero-3-phosphoethanolamine hexadecanoyl <=> H+ + Palmitate + Glycerophosphoethanolamine | cytosol | 3.1.1.5 | CLAC_RS05175 and CLAC_RS10215 | -
Lysophospholipase L1 (2-acylglycerophosphoglycerol, n-C16:0) (periplasm) | H2O + 1-Acyl-sn-glycero-3-phosphoglycerol hexadecanoyl <=> H+ + Palmitate + Glycerophosphoglycerol | cytosol | 3.1.1.5 | CLAC_RS05175 and CLAC_RS10215 | -
Lysophospholipase L2 (2-acylglycerophosphoglycerol, n-C16:0) | H2O + 2-Acyl-sn-glycero-3-phosphoglycerol hexadecanoyl <=> H+ + Palmitate + Glycerophosphoglycerol | cytosol | 3.1.1.5 | CLAC_RS05175 and CLAC_RS10215 | -
Lysophospholipase L1 (2-acylglycerophosphoglycerol, n-C16:1) (periplasm) | H2O + 1-Acyl-sn-glycero-3-phosphoglycerol hexadec-9-enoyl <=> H+ + Glycerophosphoglycerol + hexadecenoate | cytosol | 3.1.1.5 | CLAC_RS05175 and CLAC_RS10215 | -
Lysophospholipase L2 (2-acylglycerophosphoglycerol, n-C12:0) | H2O + 2-Acyl-sn-glycero-3-phosphoglycerol dodecanoyl <=> H+ + ddca + Glycerophosphoglycerol | cytosol | 3.1.1.5 | CLAC_RS05175 and CLAC_RS10215 | -
Lysophospholipase L1 (2-acylglycerophosphoglycerol, n-C12:0) (periplasm) | H2O + 1-Acyl-sn-glycero-3-phosphoglycerol dodecanoyl <=> H+ + ddca + Glycerophosphoglycerol | cytosol | 3.1.1.5 | CLAC_RS05175 and CLAC_RS10215 | -
Lysophospholipase L1 (2-acylglycerophosphoglycerol, n-C18:0) (periplasm) | H2O + 1-Acyl-sn-glycero-3-phosphoglycerol octadecanoyl <=> H+ + ocdca + Glycerophosphoglycerol | cytosol | 3.1.1.5 | CLAC_RS05175 and CLAC_RS10215 | -
Lysophospholipase L2 (2-acylglycerophosphoglycerol, n-C18:0) | H2O + 2-Acyl-sn-glycero-3-phosphoglycerol octadecanoyl <=> H+ + ocdca + Glycerophosphoglycerol | cytosol | 3.1.1.5 | CLAC_RS05175 and CLAC_RS10215 | -
Phospholipase A2 (phosphatidylglycerol, n-C18:0) (periplasm) | H+ + ocdca + 1-Acyl-sn-glycero-3-phosphoglycerol octadecanoyl => H2O + Phosphatidylglycerol dioctadecanoyl | cytosol | 3.1.1.4 | - | -
Phospholipase A2 (phosphatidylethanolamine, n-C18:0) (periplasm) | 3 H+ + ocdca + L-2-Lysophosphatidylethanolamine => H2O + phosphatidylethanolamine dioctadecanoyl | cytosol | 3.1.1.4 | - | -
Lysophospholipase L1 (2-acylglycerophosphoglycerol, n-C14:1) (periplasm) | H2O + 1-Acyl-sn-glycero-3-phosphoglycerol tetradec-7-enoyl <=> H+ + Glycerophosphoglycerol + tetradecenoate | cytosol | 3.1.1.5 | CLAC_RS05175 and CLAC_RS10215 | -
Lysophospholipase L2 (2-acylglycerophosphoglycerol, n-C14:0) | H2O + 2-Acyl-sn-glycero-3-phosphoglycerol tetradecanoyl <=> H+ + Glycerophosphoglycerol + Myristic acid | cytosol | 3.1.1.5 | CLAC_RS05175 and CLAC_RS10215 | -
Lysophospholipase L2 (2-acylglycerophosphoglycerol, n-C18:1) | H2O + 2-Acyl-sn-glycero-3-phosphoglycerol octadec-11-enoyl <=> H+ + Glycerophosphoglycerol + octadecenoate | cytosol | 3.1.1.5 | CLAC_RS05175 and CLAC_RS10215 | -
Lysophospholipase L1 (2-acylglycerophosphoglycerol, n-C14:0) (periplasm) | H2O + 1-Acyl-sn-glycero-3-phosphoglycerol tetradecanoyl <=> H+ + Glycerophosphoglycerol + Myristic acid | cytosol | 3.1.1.5 | CLAC_RS05175 and CLAC_RS10215 | -
Lysophospholipase L1 (2-acylglycerophosphoglycerol, n-C18:1) (periplasm) | H2O + 1-Acyl-sn-glycero-3-phosphoglycerol octadec-11-enoyl <=> H+ + Glycerophosphoglycerol + octadecenoate | cytosol | 3.1.1.5 | CLAC_RS05175 and CLAC_RS10215 | -
Lysophospholipase L2 (2-acylglycerophosphoglycerol, n-C16:1) | H2O + 2-Acyl-sn-glycero-3-phosphoglycerol hexadec-9-enoyl <=> H+ + Glycerophosphoglycerol + hexadecenoate | cytosol | 3.1.1.5 | CLAC_RS05175 and CLAC_RS10215 | -
Lysophospholipase L2 (2-acylglycerophosphoethanolamine, n-C16:1) | H2O + 2-Acyl-sn-glycero-3-phosphoethanolamine hexadec-9-enoyl <=> H+ + Glycerophosphoethanolamine + hexadecenoate | cytosol | 3.1.1.5 | CLAC_RS05175 and CLAC_RS10215 | -
Lysophospholipase L1 (2-acylglycerophosphoethanolamine, n-C14:1) (periplasm) | H2O + 1-Acyl-sn-glycero-3-phosphoethanolamine tetradec-7-enoyl <=> H+ + Glycerophosphoethanolamine + tetradecenoate | cytosol | 3.1.1.5 | CLAC_RS05175 and CLAC_RS10215 | -
ethanolamine ammonia-lyase (acetaldehyde-forming) | Aminoethanol => NH3 + Acetaldehyde | cytosol | 4.3.1.7 | CLAC_RS06895 | -
1-tetradecanoyl-sn-glycerol 3-phosphate O-acyltransferase (n-C14:0) | H+ + Myristoyl-ACP + 1-tetradecanoyl-sn-glycerol 3-phosphate => ACP + 1,2-ditetradecanoyl-sn-glycerol 3-phosphate | cytosol | 2.3.1.51 | CLAC_RS07835 and CLAC_RS11740 | -
1-octadecanoyl-sn-glycerol 3-phosphate O-acyltransferase (n-C18:0) | 2 H+ + Octadecanoyl-ACP + 1-octadecanoyl-sn-glycerol 3-phosphate <=> ACP + 1,2-dioctadecanoyl-sn-glycerol 3-phosphate | cytosol | 2.3.1.51 | CLAC_RS07835 and CLAC_RS11740 | -
CDP-diacylglycerol synthetase (n-C18:0) | CTP + 1,2-dioctadecanoyl-sn-glycerol 3-phosphate <=> PPi + H+ + CDP-1,2-dioctadecanoylglycerol | cytosol | 2.7.7.41 | CLAC_RS05130 | -
CDP-diacylglycerol synthetase (n-C14:0) | CTP + 1,2-ditetradecanoyl-sn-glycerol 3-phosphate <=> PPi + H+ + CDP-1,2-ditetradecanoylglycerol | cytosol | 2.7.7.41 | CLAC_RS05130 | -
1-tetradecanoyl-sn-glycerol 3-phosphate O-acyltransferase (n-C12:0) | H+ + Dodecanoyl-ACP + 1-dodecanoyl-sn-glycerol 3-phosphate => ACP + 1,2-didodecanoyl-sn-glycerol 3-phosphate | cytosol | 2.3.1.51 | CLAC_RS07835 and CLAC_RS11740 | -
CDP-diacylglycerol synthetase (n-C12:0) | CTP + 1,2-didodecanoyl-sn-glycerol 3-phosphate <=> PPi + H+ + CDP-1,2-didodecanoylglycerol | cytosol | 2.7.7.41 | CLAC_RS05130 | -
sn-Glycero-3-phosphocholine glycerophosphohydrolase | H2O + Glycerophosphocholine => H+ + Glycerol-3-phosphate + Choline | cytosol | 3.1.4.2, 3.1.4.46 | CLAC_RS10220 and CLAC_RS10890 | -
1-hexadecanoyl-sn-glycerol 3-phosphate O-acyltransferase (n-C16:0) | H+ + Palmitoyl-ACP + 1-hexadecanoyl-sn-glycerol 3-phosphate => ACP + 1,2-dihexadecanoyl-sn-glycerol 3-phosphate | cytosol | 2.3.1.51 | CLAC_RS07835 and CLAC_RS11740 | -
CDP-diacylglycerol synthetase (n-C16:0) | CTP + 1,2-dihexadecanoyl-sn-glycerol 3-phosphate <=> PPi + H+ + CDP-1,2-dihexadecanoylglycerol | cytosol | 2.7.7.41 | CLAC_RS05130 | -
Lysophospholipase L1 (2-acylglycerophosphotidate, n-C14:1) (periplasm) | H2O + 1-tetradec-7-enoyl-sn-glycerol 3-phosphate => 2 H+ + Glycerol-3-phosphate + tetradecenoate | cytosol | 3.1.1.5 | CLAC_RS05175 and CLAC_RS10215 | -
1-tetradec-7-enoyl-sn-glycerol 3-phosphate O-acyltransferase (n-C14:1) | H+ + Tetradecenoyl-ACP + 1-tetradec-7-enoyl-sn-glycerol 3-phosphate => ACP + 1,2-ditetradec-7-enoyl-sn-glycerol 3-phosphate | cytosol | 2.3.1.51 | CLAC_RS07835 and CLAC_RS11740 | -
CDP-diacylglycerol synthetase (n-C14:1) | CTP + 1,2-ditetradec-7-enoyl-sn-glycerol 3-phosphate <=> PPi + H+ + CDP-1,2-ditetradec-7-enoylglycerol | cytosol | 2.7.7.41 | CLAC_RS05130 | -
Lysophospholipase L2 (2-acylglycerophosphoglycerol, n-C14:1) | H2O + 2-Acyl-sn-glycero-3-phosphoglycerol tetradec-7-enoyl => H+ + Glycerophosphoglycerol + tetradecenoate | cytosol | 3.1.1.5 | CLAC_RS05175 and CLAC_RS10215 | -
1-octadec-7-enoyl-sn-glycerol 3-phosphate O-acyltransferase (n-C18:1) | H+ + Octadecenoyl-ACP + 1-octadec-11-enoyl-sn-glycerol 3-phosphate => ACP + 1,2-dioctadec-11-enoyl-sn-glycerol 3-phosphate | cytosol | 2.3.1.51 | CLAC_RS07835 and CLAC_RS11740 | -
CDP-diacylglycerol synthetase (n-C18:1) | CTP + 1,2-dioctadec-11-enoyl-sn-glycerol 3-phosphate <=> PPi + H+ + CDP-1,2-dioctadec-11-enoylglycerol | cytosol | 2.7.7.41 | CLAC_RS05130 | -
Lysophospholipase L2 (2-acylglycerophosphoethanolamine, n-C14:1) | H2O + 2-Acyl-sn-glycero-3-phosphoethanolamine tetradec-7-enoyl => H+ + Glycerophosphoethanolamine + tetradecenoate | cytosol | 3.1.1.5 | CLAC_RS05175 and CLAC_RS10215 | -
1-hexadec-7-enoyl-sn-glycerol 3-phosphate O-acyltransferase (n-C16:1) | H+ + Hexadecenoyl-ACP + 1-hexadec-9-enoyl-sn-glycerol 3-phosphate => ACP + 1,2-dihexadec-9-enoyl-sn-glycerol 3-phosphate | cytosol | 2.3.1.51 | CLAC_RS07835 and CLAC_RS11740 | -
CDP-diacylglycerol synthetase (n-C16:1) | CTP + 1,2-dihexadec-9-enoyl-sn-glycerol 3-phosphate <=> PPi + H+ + CDP-1,2-dihexadec-9-enoylglycerol | cytosol | 2.7.7.41 | CLAC_RS05130 | -
Lysophospholipase L1 (2-acylglycerophosphoethanolamine, n-C18:0) (periplasm) | H2O + H+ + L-2-Lysophosphatidylethanolamine => Glycerophosphoethanolamine + ocdca | cytosol | 3.1.1.5 | CLAC_RS05175 and CLAC_RS10215 | -
Lysophospholipase L2 (2-acylglycerophosphotidate, n-C14:1) | H2O + 2-tetradec-7-enoyl-sn-glycerol 3-phosphate => 2 H+ + Glycerol-3-phosphate + tetradecenoate | cytosol | 3.1.1.5 | CLAC_RS05175 and CLAC_RS10215 | -

Genes: CLAC_RS05175, CLAC_RS10215, CLAC_RS07835, CLAC_RS11740, CLAC_RS06895, CLAC_RS05130, CLAC_RS10220, CLAC_RS10890, CLAC_RS04905, CLAC_RS05745, CLAC_RS05355